One subsystem of Path2Models BMID000000141405, a genome-scale metabolic model of Acinetobacter baumannii (strain AYE): 26 reactions and 29 genes.
The model assigns no subsystems; reactions are grouped by the KEGG pathway of their KEGG reaction, so a group may be only a fragment of its pathway. Arrows are two-way because the pipeline did not curate directions.

1. 5,10-Methylenetetrahydrofolate:dUMP C-methyltransferase, EC 2.1.1.45
   (6R)-5,10-methylenetetrahydrofolate + dUMP <=> dTMP + dihydrofolate(2-)  (intracellular)
   Genes: ABAYE3314 or MetaCyc_GJXF_3198_MONOMER

2. 5,6,7,8-tetrahydrofolate:NAD+ oxidoreductase, EC 1.5.1.3
   H(+) + NADH(2-) + dihydrofolate(2-) <=> (6S)-5,6,7,8-tetrahydrofolate + NAD(+)  (intracellular)
   Genes: ABAYE3315 or ABAYE3614 or ABAYE3644

3. dihydrofolate:NAD+ oxidoreductase, EC 1.5.1.3
   H(+) + NADH(2-) + folate <=> dihydrofolate(2-) + NAD(+)  (intracellular)
   Genes: ABAYE3315 or ABAYE3614 or ABAYE3644

4. 5,6,7,8-tetrahydrofolate:NADP+ oxidoreductase, EC 1.5.1.3
   H(+) + dihydrofolate(2-) + NADPH <=> NADP(+) + (6S)-5,6,7,8-tetrahydrofolate  (intracellular)
   Genes: ABAYE3315 or ABAYE3614 or ABAYE3644 or MetaCyc_GJXF_3199_MONOMER or MetaCyc_GJXF_3485_MONOMER or MetaCyc_GJXF_3508_MONOMER

5. dihydrofolate:NADP+ oxidoreductase, EC 1.5.1.3
   H(+) + NADPH + folate <=> dihydrofolate(2-) + NADP(+)  (intracellular)
   Genes: ABAYE3315 or ABAYE3614 or ABAYE3644

6. 5-methyltetrahydrofolate:NADP+ oxidoreductase, EC 1.5.1.20, 1.7.99.5
   H(+) + (6R)-5,10-methylenetetrahydrofolate + NADPH <=> 5-methyltetrahydrofolate(2-) + NADP(+)  (intracellular)
   Genes: ABAYE1141 or ABAYE1792

7. 5-Methyltetrahydrofolate:L-homocysteine S-methyltransferase, EC 2.1.1.13, 2.1.1.14
   L-methionine zwitterion + (6S)-5,6,7,8-tetrahydrofolate <=> homocysteine zwitterion + 5-methyltetrahydrofolate(2-)  (intracellular)
   Genes: ABAYE2822 or ABAYE3079 or MetaCyc_GJXF_2718_MONOMER

8. 5-methyltetrahydrofolate:NAD+ oxidoreductase, EC 1.5.1.20
   H(+) + NADH(2-) + (6R)-5,10-methylenetetrahydrofolate <=> 5-methyltetrahydrofolate(2-) + NAD(+)  (intracellular)
   Genes: ABAYE1141 or ABAYE1792 or MetaCyc_GJXF_1121_MONOMER or MetaCyc_GJXF_1739_MONOMER

9. 5-methyltetrahydrofolate:ferredoxin oxidoreductase, EC 1.5.7.1
   2 H(+) + 2 reduced ferredoxin + (6R)-5,10-methylenetetrahydrofolate <=> 2 oxidized ferredoxin + 5-methyltetrahydrofolate(2-)  (intracellular)
   Genes: ABAYE1141 or ABAYE1792

10. Trimethylsulfonium:tetrahydrofolate N-methyltransferase, EC 2.1.1.19
   H(+) + 5-methyltetrahydrofolate(2-) + dimethyl sulfide <=> trimethylsulfonium + (6S)-5,6,7,8-tetrahydrofolate  (intracellular)

11. 10-Formyltetrahydrofolate:5'-phosphoribosylglycinamide formyltransferase, EC 2.1.2.2
   H(+) + N(2)-formyl-N(1)-(5-phospho-D-ribosyl)glycinamide(2-) + (6S)-5,6,7,8-tetrahydrofolate <=> 10-formyltetrahydrofolate(2-) + N(1)-(5-phospho-D-ribosyl)glycinamide(1-)  (intracellular)
   Genes: ABAYE0888 or ABAYE2179 or ABAYE1367 or MetaCyc_GJXF_885_MONOMER

12. 10-Formyltetrahydrofolate:5'-phosphoribosyl-5-amino-4-imidazolecarboxamide formyltransferase, EC 2.1.2.3
   10-formyltetrahydrofolate(2-) + 5-amino-1-(5-phospho-D-ribosyl)imidazole-4-carboxamide(2-) <=> 5-formamido-1-(5-phospho-D-ribosyl)imidazole-4-carboxamide(2-) + (6S)-5,6,7,8-tetrahydrofolate  (intracellular)
   Genes: ABAYE1367 or ABAYE0888 or ABAYE2179 or MetaCyc_GJXF_1340_MONOMER

13. 5,10-Methylenetetrahydrofolate:glycine hydroxymethyltransferase, EC 2.1.2.1
   (6R)-5,10-methylenetetrahydrofolate + H2O + glycine <=> L-serine + (6S)-5,6,7,8-tetrahydrofolate  (intracellular)
   Genes: ABAYE1171 or MetaCyc_GJXF_1151_MONOMER

14. 10-Formyltetrahydrofolate amidohydrolase, EC 3.5.1.10
   H2O + 10-formyltetrahydrofolate(2-) <=> H(+) + formate + (6S)-5,6,7,8-tetrahydrofolate  (intracellular)
   Genes: ABAYE3322 or MetaCyc_GJXF_3205_MONOMER

15. Formate:tetrahydrofolate ligase (ADP-forming), EC 3.5.4.9, 6.3.4.3
   ATP + formate + (6S)-5,6,7,8-tetrahydrofolate <=> 10-formyltetrahydrofolate(2-) + ADP + phosphate  (intracellular)
   Genes: ABAYE0888 or ABAYE1367 or ABAYE2179 or MetaCyc_GJXF_813_MONOMER

16. 5,10-Methenyltetrahydrofolate 5-hydrolase (decyclizing), EC 3.5.4.9, 6.3.4.3
   H2O + (6R)-5,10-methenyltetrahydrofolate <=> H(+) + 10-formyltetrahydrofolate(2-)  (intracellular)
   Genes: ABAYE0812 or MetaCyc_GJXF_813_MONOMER

17. 10-Formyltetrahydrofolate:L-methionyl-tRNA N-formyltransferase, EC 2.1.2.9
   (6S)-5,6,7,8-tetrahydrofolate + N-formylmethionyl-tRNA(fMet) <=> 10-formyltetrahydrofolate(2-) + Met-tRNA(Met)  (intracellular)
   Genes: ABAYE0022

18. R04326, EC 2.1.2.2
   H2O + N(1)-(5-phospho-D-ribosyl)glycinamide(1-) + (6R)-5,10-methenyltetrahydrofolate <=> 2 H(+) + N(2)-formyl-N(1)-(5-phospho-D-ribosyl)glycinamide(2-) + (6S)-5,6,7,8-tetrahydrofolate  (intracellular)
   Genes: ABAYE0888 or ABAYE2179

19. 5,6,7,8-tetrahydrofolate:NAD+ oxidoreductase, EC 1.5.1.3
   2 H(+) + 2 NADH(2-) + folate <=> (6S)-5,6,7,8-tetrahydrofolate + 2 NAD(+)  (intracellular)
   Genes: ABAYE3315 or ABAYE3614 or ABAYE3644

20. 5,10-methylenetetrahydrofolate:NAD+ oxidoreductase, EC 1.5.1.15, 1.5.1.5
   (6R)-5,10-methylenetetrahydrofolate + NAD(+) <=> NADH(2-) + (6R)-5,10-methenyltetrahydrofolate  (intracellular)
   Genes: ABAYE0812 or MetaCyc_GJXF_813_MONOMER

21. 5,10-methylenetetrahydrofolate:NADP+ oxidoreductase, EC 1.5.1.5
   (6R)-5,10-methylenetetrahydrofolate + NADP(+) <=> (6R)-5,10-methenyltetrahydrofolate + NADPH  (intracellular)
   Genes: ABAYE0812 or MetaCyc_GJXF_813_MONOMER

22. 5-Formyltetrahydrofolate cyclo-ligase (ADP-forming), EC 6.3.3.2
   H(+) + ATP + 5-Formyltetrahydrofolate <=> H(+) + (6R)-5,10-methenyltetrahydrofolate + ADP + phosphate  (intracellular)
   Genes: ABAYE2759

23. 5,6,7,8-tetrahydrofolate:NADP+ oxidoreductase, EC 1.5.1.3
   2 H(+) + 2 NADPH + folate <=> 2 NADP(+) + (6S)-5,6,7,8-tetrahydrofolate  (intracellular)
   Genes: ABAYE3315 or ABAYE3614 or ABAYE3644

24. 5-Formiminotetrahydrofolate:L-glutamate N-formiminotransferase, EC 2.1.2.5, 4.3.1.4
   L-glutamate + 5-formimidoyltetrahydrofolate(2-) <=> N-formimidoyl-L-glutamate(1-) + (6S)-5,6,7,8-tetrahydrofolate  (intracellular)
   Genes: ABAYE0079

25. 5,10-Methylenetetrahydrofolate:D-alanine 2-hydroxymethyltransferase, EC 2.1.2.7
   D-alanine zwitterion + (6R)-5,10-methylenetetrahydrofolate + H2O <=> 2-methylserine zwitterion + (6S)-5,6,7,8-tetrahydrofolate  (intracellular)
   Genes: ABAYE1171

26. S-aminomethyldihydrolipoylprotein:(6S)-tetrahydrofolate aminomethyltransferase (ammonia-forming), EC 2.1.2.10
   NH4(+) + dihydrolipoylprotein + (6R)-5,10-methylenetetrahydrofolate <=> (6S)-5,6,7,8-tetrahydrofolate + S(8)-aminomethyldihydrolipoylprotein  (intracellular)
   Genes: ABAYE1171

Genes: ABAYE0888, ABAYE2179, ABAYE1367, MetaCyc_GJXF_885_MONOMER, MetaCyc_GJXF_1340_MONOMER, ABAYE3314, MetaCyc_GJXF_3198_MONOMER, ABAYE1171, MetaCyc_GJXF_1151_MONOMER, ABAYE2822, ABAYE3079, MetaCyc_GJXF_2718_MONOMER, ABAYE3322, MetaCyc_GJXF_3205_MONOMER, ABAYE3315, ABAYE3614, ABAYE3644, MetaCyc_GJXF_3199_MONOMER, MetaCyc_GJXF_3485_MONOMER, MetaCyc_GJXF_3508_MONOMER, ABAYE1141, ABAYE1792, MetaCyc_GJXF_1121_MONOMER, MetaCyc_GJXF_1739_MONOMER, ABAYE0812, MetaCyc_GJXF_813_MONOMER, ABAYE2759, ABAYE0022, ABAYE0079

Subsystem: One carbon pool by folate